One subsystem of Path2Models BMID000000141054, a genome-scale metabolic model of Sulfolobus islandicus (strain M.16.27): 6 reactions and 13 genes.
The model assigns no subsystems; reactions are grouped by the KEGG pathway of their KEGG reaction, so a group may be only a fragment of its pathway. Arrows are two-way because the pipeline did not curate directions.

1. 4-Nitrophenyl phosphate phosphohydrolase, EC 3.1.3.1, 3.1.3.2, 3.1.3.41
   H2O + 4-nitrophenyl phosphate ⇌ H(+) + 4-nitrophenolate + phosphate  (intracellular)
   Genes: M1627_RS00765

2. R05421, EC 3.1.8.1
   H2O + parathion ⇌ 2 H(+) + diethylthiophosphate + 4-nitrophenolate  (intracellular)
   Genes: MetaCyc_GH3D_317_MONOMER

3. R05548, EC 3.1.8.1
   H2O + paraoxon ⇌ 2 H(+) + diethylphosphate + 4-nitrophenolate  (intracellular)
   Genes: MetaCyc_GH3D_317_MONOMER

4. Benzoyl phosphate phosphohydrolase, EC 3.6.1.7
   H2O + Benzoyl phosphate ⇌ 2 H(+) + benzoate + phosphate  (intracellular)
   Genes: M1627_RS06900

5. Acylamide aminohydrolase, EC 3.5.1.13, 3.5.1.4, 3.5.5.1
   H2O + benzamide ⇌ NH4(+) + benzoate  (intracellular)
   Genes: M1627_RS01760

6. (S)-3-Hydroxybutanoyl-CoA hydro-lyase, EC 4.2.1.-, 4.2.1.116, 4.2.1.17, 4.2.1.55
   H2O + crotonoyl-CoA(4-) ⇌ (S)-3-hydroxybutanoyl-CoA(4-)  (intracellular)
   Genes: M1627_RS01495 or MetaCyc_GH3D_417_MONOMER or MetaCyc_GH3D_912_MONOMER or MetaCyc_GH3D_927_MONOMER or MetaCyc_GH3D_942_MONOMER or MetaCyc_GH3D_1656_MONOMER or MetaCyc_GH3D_2240_MONOMER or MetaCyc_GH3D_2848_MONOMER or MetaCyc_GH3D_2849_MONOMER

Genes: M1627_RS00765, M1627_RS06900, M1627_RS01760, M1627_RS01495, MetaCyc_GH3D_417_MONOMER, MetaCyc_GH3D_912_MONOMER, MetaCyc_GH3D_927_MONOMER, MetaCyc_GH3D_942_MONOMER, MetaCyc_GH3D_1656_MONOMER, MetaCyc_GH3D_2240_MONOMER, MetaCyc_GH3D_2848_MONOMER, MetaCyc_GH3D_2849_MONOMER, MetaCyc_GH3D_317_MONOMER

Subsystem: Aminobenzoate degradation